NT5008 (franciscozorrilla/melanie_screen_GEMs): Citric Acid Cycle
Organism: an organism or community that the file does not name
10 reactions and 11 genes.
The model file names no subsystems; reactions are grouped by the subsystem or pathway that their identifiers have in BiGG, VMH, KEGG or MetaCyc, so a group may be only a fragment of its pathway.

- Fumarate + Menaquinol 8 → Menaquinone 8 + Succinate in the cytosol. Fumarate reductase, encoded by NZ_AAXG02000012_1_60 or NZ_AAXG02000047_1_175.
- 2-Demethylmenaquinol 8 + Fumarate → 2-Demethylmenaquinone 8 + Succinate in the cytosol. Fumarate reductase (EC 1.3.99.1), encoded by NZ_AAXG02000047_1_175.
- Fumarate + H2O ⇌ L-Malate in the cytosol. Fumarase (EC 4.2.1.2), encoded by NZ_AAXG02000005_1_19 and NZ_AAXG02000014_1_13.
- L-Malate + NAD+ ⇌ H+ + NADH + Oxaloacetate in the cytosol. Malate dehydrogenase (EC 1.1.1.37), encoded by NZ_AAXG02000001_1_1.
- Acetyl-CoA + H2O + Oxaloacetate → Citrate + CoA + H+ in the cytosol. Citrate synthase (EC 2.3.3.3), encoded by NZ_AAXG02000028_1_187 or NZ_AAXG02000047_1_172.
- Citrate ⇌ Isocitrate in the cytosol. Aconitase (EC 4.2.1.3), encoded by NZ_AAXG02000013_1_113 or NZ_AAXG02000032_1_300.
- Cis-Aconitate + H2O ⇌ Isocitrate in the cytosol. Aconitase (half-reaction B, Isocitrate hydro-lyase) (EC 4.2.1.3), encoded by NZ_AAXG02000032_1_300.
- Isocitrate + NADP+ ⇌ 2-Oxoglutarate + CO2 + NADPH in the cytosol. Isocitrate dehydrogenase (NADP) (EC 1.1.1.42), encoded by NZ_AAXG02000001_1_33.
- Citrate ⇌ Cis-Aconitate + H2O in the cytosol. Aconitase (half-reaction A, Citrate hydro-lyase) (EC 4.2.1.3), encoded by NZ_AAXG02000032_1_300.
- FADH2 + Fumarate → FAD + Succinate in the cytosol. Succinate dehydrogenase (EC 1.3.5.1), encoded by NZ_AAXG02000012_1_197 or NZ_AAXG02000047_1_175.